# Glycolysis / Gluconeogenesis - Staphylococcus aureus subsp. aureus ST228/16035 (MRSA)
KEGG pathway sauq00010
Organism: Staphylococcus aureus subsp. aureus ST228/16035 (MRSA) (Prokaryotes > Bacteria > Bacilli > Staphylococcus)
Derived from the reference map by orthology, which does not show that the pathway is active here.
Class: Metabolism > Carbohydrate metabolism

Glycolysis is the process of converting glucose into pyruvate and generating small amounts of ATP (energy) and NADH (reducing power). It is a central pathway that produces important precursor metabolites: six-carbon compounds of glucose-6P and fructose-6P and three-carbon compounds of glycerone-P, glyceraldehyde-3P, glycerate-3P, phosphoenolpyruvate, and pyruvate. Acetyl-CoA, another important precursor metabolite, is produced by oxidative decarboxylation of pyruvate. When the enzyme genes of this pathway are examined in completely sequenced genomes, the reaction steps of three-carbon compounds from glycerone-P to pyruvate form a conserved core module, which is found in almost all organisms and which sometimes contains operon structures in bacterial genomes. Gluconeogenesis is a synthesis pathway of glucose from noncarbohydrate precursors. It is essentially a reversal of glycolysis with minor variations of alternative paths.

## Glycolysis (Embden-Meyerhof pathway), glucose => pyruvate (module M00001, complete in this genome)
1) alpha-D-Glucose => alpha-D-Glucose 6-phosphate. ATP + alpha-D-Glucose <=> ADP + alpha-D-Glucose 6-phosphate (R01786, EC 2.7.1.2). Catalysed by glucokinase: glcK (SAI4T8_1011230).
2) alpha-D-Glucose 6-phosphate <=> D-Fructose 6-phosphate (R13199, EC 5.3.1.9). Catalysed by glucose-6-phosphate isomerase: SAI4T8_1006730.
3) D-Fructose 6-phosphate => D-Fructose 1,6-bisphosphate. ATP + D-Fructose 6-phosphate <=> ADP + D-Fructose 1,6-bisphosphate (R00756, EC 2.7.1.11). Catalysed by 6-phosphofructokinase 1: pfkA (SAI4T8_1012390).
4) D-Fructose 1,6-bisphosphate <=> Glycerone phosphate + D-Glyceraldehyde 3-phosphate (R01068, EC 4.1.2.13). Catalysed by fructose-bisphosphate aldolase, class I: fda (SAI4T8_1019470); fructose-bisphosphate aldolase, class II: SAI4T8_1015660.
5) Glycerone phosphate <=> D-Glyceraldehyde 3-phosphate. D-Glyceraldehyde 3-phosphate <=> Glycerone phosphate (R01015, EC 5.3.1.1). Catalysed by triosephosphate isomerase (TIM): tpi (SAI4T8_1006080).
6) D-Glyceraldehyde 3-phosphate <=> 3-Phospho-D-glyceroyl phosphate. D-Glyceraldehyde 3-phosphate + Orthophosphate + NAD+ <=> 3-Phospho-D-glyceroyl phosphate + NADH + H+ (R01061, EC 1.2.1.12, 1.2.1.59). Catalysed by glyceraldehyde 3-phosphate dehydrogenase (phosphorylating): gap (SAI4T8_1006060); glyceraldehyde-3-phosphate dehydrogenase (NAD(P)+) (phosphorylating): gapB (SAI4T8_1012280). Alternatively: D-Glyceraldehyde 3-phosphate + Orthophosphate + NADP+ <=> 3-Phospho-D-glyceroyl phosphate + NADPH + H+ (R01063, EC 1.2.1.59). Catalysed by glyceraldehyde-3-phosphate dehydrogenase (NAD(P)+) (phosphorylating): gapB.
7) 3-Phospho-D-glyceroyl phosphate <=> 3-Phospho-D-glycerate. ATP + 3-Phospho-D-glycerate <=> ADP + 3-Phospho-D-glyceroyl phosphate (R01512, EC 2.7.2.3). Catalysed by phosphoglycerate kinase: pgk (SAI4T8_1006070).
8) 3-Phospho-D-glycerate <=> 2-Phospho-D-glycerate. 2-Phospho-D-glycerate <=> 3-Phospho-D-glycerate (R01518, EC 5.4.2.11, 5.4.2.12). Catalysed by 2,3-bisphosphoglycerate-dependent phosphoglycerate mutase: SAI4T8_1002850, gpm (SAI4T8_1017920); 2,3-bisphosphoglycerate-independent phosphoglycerate mutase: pgm (SAI4T8_1006090).
9) 2-Phospho-D-glycerate <=> Phosphoenolpyruvate. 2-Phospho-D-glycerate <=> Phosphoenolpyruvate + H2O (R00658, EC 4.2.1.11). Catalysed by enolase 1/2/3: eno (SAI4T8_1006100).
10) Phosphoenolpyruvate => Pyruvate. ATP + Pyruvate <=> ADP + Phosphoenolpyruvate (R00200, EC 2.7.1.40). Catalysed by pyruvate kinase: pykA (SAI4T8_1012380).

## Gluconeogenesis, oxaloacetate => fructose-6P (module M00003, complete in this genome)
1) Oxaloacetate => Phosphoenolpyruvate. ATP + Oxaloacetate <=> ADP + Phosphoenolpyruvate + CO2 (R00341, EC 4.1.1.49). Catalysed by phosphoenolpyruvate carboxykinase (ATP): pckA (SAI4T8_1013130).
2) Phosphoenolpyruvate <=> 2-Phospho-D-glycerate. Reaction R00658 (eno), as in step 9 of module M00001.
3) 2-Phospho-D-glycerate <=> 3-Phospho-D-glycerate. Reaction R01518 (SAI4T8_1002850, gpm, pgm), as in step 8 of module M00001.
4) 3-Phospho-D-glycerate <=> 3-Phospho-D-glyceroyl phosphate. Reaction R01512 (pgk), as in step 7 of module M00001.
5) 3-Phospho-D-glyceroyl phosphate <=> D-Glyceraldehyde 3-phosphate. Reaction R01061 (gap, gapB), as in step 6 of module M00001. Alternatively: Reaction R01063 (gapB), as in step 6 of module M00001.
6) D-Glyceraldehyde 3-phosphate <=> Glycerone phosphate. Reaction R01015 (tpi), as in step 5 of module M00001.
7) Glycerone phosphate + D-Glyceraldehyde 3-phosphate <=> D-Fructose 1,6-bisphosphate. Reaction R01068 (fda, SAI4T8_1015660), as in step 4 of module M00001.
8) D-Fructose 1,6-bisphosphate => D-Fructose 6-phosphate. D-Fructose 1,6-bisphosphate + H2O <=> D-Fructose 6-phosphate + Orthophosphate (R00762, EC 3.1.3.11). Catalysed by fructose-1,6-bisphosphatase III: fbp (SAI4T8_1018740).

## Pyruvate oxidation, pyruvate => acetyl-CoA (module M00307, complete in this genome)
1) Pyruvate + Thiamin diphosphate => 2-(alpha-Hydroxyethyl)thiamine diphosphate. Pyruvate + Thiamin diphosphate <=> 2-(alpha-Hydroxyethyl)thiamine diphosphate + CO2 (R00014, EC 1.2.4.1). Catalysed by pyruvate dehydrogenase E1 component subunit alpha: SAI4T8_1007760; pyruvate dehydrogenase E1 component subunit beta: pdhB (SAI4T8_1007770).
2) 2-(alpha-Hydroxyethyl)thiamine diphosphate + Enzyme N6-(lipoyl)lysine <=> [Dihydrolipoyllysine-residue acetyltransferase] S-acetyldihydrolipoyllysine + Thiamin diphosphate (R03270, EC 1.2.4.1). Catalysed by pyruvate dehydrogenase E1 component subunit alpha: SAI4T8_1007760; pyruvate dehydrogenase E1 component subunit beta: pdhB.
3) [Dihydrolipoyllysine-residue acetyltransferase] S-acetyldihydrolipoyllysine <=> Acetyl-CoA + Enzyme N6-(dihydrolipoyl)lysine. Acetyl-CoA + Enzyme N6-(dihydrolipoyl)lysine <=> CoA + [Dihydrolipoyllysine-residue acetyltransferase] S-acetyldihydrolipoyllysine (R02569, EC 2.3.1.12). Catalysed by pyruvate dehydrogenase E2 component (dihydrolipoyllysine-residue acetyltransferase): pdhC (SAI4T8_1007780).
Alternative to steps 1-3: Pyruvate => Acetyl-CoA. Pyruvate + CoA + NAD+ <=> Acetyl-CoA + CO2 + NADH + H+ (R00209, EC 1.2.1.104). Catalysed by pyruvate dehydrogenase E1 component subunit alpha: SAI4T8_1007760; pyruvate dehydrogenase E1 component subunit beta: pdhB; dihydrolipoyl dehydrogenase: pdhD (SAI4T8_1007790), SAI4T8_1011050; pyruvate dehydrogenase E2 component (dihydrolipoyllysine-residue acetyltransferase): pdhC. Alternatively: 2 Reduced ferredoxin + Acetyl-CoA + CO2 + 2 H+ <=> 2 Oxidized ferredoxin + Pyruvate + CoA (R01196, EC 1.2.7.11). Catalysed by 2-oxoglutarate/2-oxoacid ferredoxin oxidoreductase subunit alpha: SAI4T8_1009270; 2-oxoglutarate/2-oxoacid ferredoxin oxidoreductase subunit beta: SAI4T8_1009280.
4) Enzyme N6-(dihydrolipoyl)lysine <=> Enzyme N6-(lipoyl)lysine. Enzyme N6-(dihydrolipoyl)lysine + NAD+ <=> Enzyme N6-(lipoyl)lysine + NADH + H+ (R07618, EC 1.8.1.4). Catalysed by dihydrolipoyl dehydrogenase: pdhD, SAI4T8_1011050.

## Further reactions
alpha-D-Glucose <=> beta-D-Glucose (R01602, EC 5.1.3.3). Catalysed by aldose 1-epimerase: SAI4T8_1017320.
beta-D-Glucose => beta-D-Glucose 6-phosphate. ATP + beta-D-Glucose <=> ADP + beta-D-Glucose 6-phosphate (R01600, EC 2.7.1.2). Catalysed by glucokinase: glcK.
alpha-D-Glucose 6-phosphate <=> beta-D-Glucose 6-phosphate (R02739, EC 5.3.1.9). Catalysed by glucose-6-phosphate isomerase: SAI4T8_1006730.
alpha-D-Glucose 6-phosphate <=> beta-D-Fructose 6-phosphate (R02740, EC 5.3.1.9). Catalysed by glucose-6-phosphate isomerase: SAI4T8_1006730.
Acetate => Acetyl-CoA. ATP + Acetate + CoA <=> AMP + Diphosphate + Acetyl-CoA (R00235, EC 6.2.1.1). Catalysed by acetyl-CoA synthetase: acs (SAI4T8_1012710), SAI4T8_1019490.
Acetaldehyde <=> Acetate. Acetaldehyde + NAD+ + H2O <=> Acetate + NADH + H+ (R00710, EC 1.2.1.3). Catalysed by aldehyde dehydrogenase (NAD+): SAI4T8_1001200, aldA (SAI4T8_1015640).
(S)-Lactate <=> Pyruvate. (S)-Lactate + NAD+ <=> Pyruvate + NADH + H+ (R00703, EC 1.1.1.27). Catalysed by L-lactate dehydrogenase: ldh (SAI4T8_1001840), ldh2 (SAI4T8_1019440).
Ethanol <=> Acetaldehyde. Ethanol + NAD+ <=> Acetaldehyde + NADH + H+ (R00754, EC 1.1.1.1). Catalysed by acetaldehyde dehydrogenase / alcohol dehydrogenase: adhE (SAI4T8_1001030); alcohol dehydrogenase, propanol-preferring: SAI4T8_1004670.
D-Glucose 1-phosphate <=> alpha-D-Glucose 6-phosphate (R00959, EC 5.4.2.2). Catalysed by phosphoglucomutase: SAI4T8_1018560.
D-Glucose => alpha-D-Glucose 6-phosphate. Protein N(pi)-phospho-L-histidine + D-Glucose <=> Protein histidine + alpha-D-Glucose 6-phosphate (R02738, EC 2.7.1.199). Catalysed by sugar PTS system EIIA component: SAI4T8_1010280; maltose/glucose PTS system EIICB component: SAI4T8_1001850; glucose PTS system EIICBA or EIICB component: ptsG (SAI4T8_1001390), glcB (SAI4T8_1018910).
Salicin => Salicin 6-phosphate. Protein N(pi)-phospho-L-histidine + Salicin <=> Protein histidine + Salicin 6-phosphate (R04394, EC 2.7.1.-). Catalysed by sugar PTS system EIIA component: SAI4T8_1010280.
Salicin 6-phosphate => beta-D-Glucose 6-phosphate. Salicin 6-phosphate + H2O <=> Salicyl alcohol + beta-D-Glucose 6-phosphate (R05134, EC 3.2.1.86). Catalysed by 6-phospho-beta-glucosidase: bglA (SAI4T8_1002060).
Arbutin => Arbutin 6-phosphate. Protein N(pi)-phospho-L-histidine + Arbutin <=> Protein histidine + Arbutin 6-phosphate (R05132, EC 2.7.1.-). Catalysed by sugar PTS system EIIA component: SAI4T8_1010280.
Arbutin 6-phosphate => beta-D-Glucose 6-phosphate. Arbutin 6-phosphate + H2O <=> Hydroquinone + beta-D-Glucose 6-phosphate (R05133, EC 3.2.1.86). Catalysed by 6-phospho-beta-glucosidase: bglA.

## Compounds on the reference map, across all species
Pyruvate; Acetyl-CoA; D-Glucose; Acetate; Oxaloacetate; Thiamin diphosphate; Phosphoenolpyruvate; Acetaldehyde; D-Fructose 6-phosphate; D-Glucose 1-phosphate; Glycerone phosphate; D-Glyceraldehyde 3-phosphate; (S)-Lactate; 3-Phospho-D-glycerate; beta-D-Glucose; 3-Phospho-D-glyceroyl phosphate; alpha-D-Glucose; D-Fructose 1,6-bisphosphate; Ethanol; 2-Phospho-D-glycerate; alpha-D-Glucose 6-phosphate; 2,3-Bisphospho-D-glycerate; beta-D-Glucose 6-phosphate; Salicin; 2-(alpha-Hydroxyethyl)thiamine diphosphate; Arbutin; Arbutin 6-phosphate; Salicin 6-phosphate; Enzyme N6-(lipoyl)lysine; Enzyme N6-(dihydrolipoyl)lysine; [Dihydrolipoyllysine-residue acetyltransferase] S-acetyldihydrolipoyllysine

## Modules complete in this genome
Glycolysis, core module involving three-carbon compounds (M00002)
Gluconeogenesis, oxaloacetate => fructose-6P (M00003)
Glycolysis (Embden-Meyerhof pathway), glucose => pyruvate (M00001)
Pyruvate oxidation, pyruvate => acetyl-CoA (M00307)

## Related pathways
Citrate cycle (TCA cycle); Pentose phosphate pathway; Starch and sucrose metabolism; Pyruvate metabolism; Propanoate metabolism; Carbon fixation by Calvin cycle
